A KEGG organism pathway
Organism: Enterobacter sp. E20 (Prokaryotes > Bacteria > Enterobacteria > Enterobacter)
Derived from the reference map by orthology, which does not show that the pathway is active here.
Only part of this genome's gene assignments is listed here.

## Reaction sequence 1 (genes listed for only part of it)
Step 1: UDP-N-acetyl-alpha-D-glucosamine => UDP-3-O-(3-hydroxytetradecanoyl)-N-acetylglucosamine. (3R)-3-Hydroxytetradecanoyl-[acyl-carrier protein] + UDP-N-acetyl-alpha-D-glucosamine <=> Acyl-carrier protein + UDP-3-O-(3-hydroxytetradecanoyl)-N-acetylglucosamine (R04567, EC 2.3.1.129). Catalysed by UDP-N-acetylglucosamine acyltransferase: NI40_003925.
Step 2: UDP-3-O-(3-hydroxytetradecanoyl)-N-acetylglucosamine => UDP-3-O-(3-hydroxytetradecanoyl)-D-glucosamine. UDP-3-O-(3-hydroxytetradecanoyl)-N-acetylglucosamine + H2O <=> UDP-3-O-(3-hydroxytetradecanoyl)-D-glucosamine + Acetate (R04587, EC 3.5.1.108). Catalysed by UDP-3-O-[3-hydroxymyristoyl] N-acetylglucosamine deacetylase: lpxC (NI40_003545).
Step 3: UDP-3-O-(3-hydroxytetradecanoyl)-D-glucosamine => UDP-2,3-bis(3-hydroxytetradecanoyl)glucosamine. UDP-3-O-(3-hydroxytetradecanoyl)-D-glucosamine + (3R)-3-Hydroxytetradecanoyl-[acyl-carrier protein] <=> UDP-2,3-bis(3-hydroxytetradecanoyl)glucosamine + Acyl-carrier protein (R04550, EC 2.3.1.191). Catalysed by UDP-3-O-[3-hydroxymyristoyl] glucosamine N-acyltransferase: lpxD (NI40_003915).
Step 4: UDP-2,3-bis(3-hydroxytetradecanoyl)glucosamine => Lipid X. Reaction R04549.
Step 5: UDP-2,3-bis(3-hydroxytetradecanoyl)glucosamine + Lipid X => Lipid A disaccharide. UDP-2,3-bis(3-hydroxytetradecanoyl)glucosamine + Lipid X <=> UDP + Lipid A disaccharide (R04606, EC 2.4.1.182). Catalysed by lipid-A-disaccharide synthase: lpxB (NI40_003930).
Step 6: Lipid A disaccharide => 2,3,2'3'-Tetrakis(3-hydroxytetradecanoyl)-D-glucosaminyl-1,6-beta-D-glucosamine 1,4'-bisphosphate. ATP + Lipid A disaccharide <=> ADP + 2,3,2'3'-Tetrakis(3-hydroxytetradecanoyl)-D-glucosaminyl-1,6-beta-D-glucosamine 1,4'-bisphosphate (R04657, EC 2.7.1.130). Catalysed by tetraacyldisaccharide 4'-kinase: lpxK (NI40_007145).
Step 7: 2,3,2'3'-Tetrakis(3-hydroxytetradecanoyl)-D-glucosaminyl-1,6-beta-D-glucosamine 1,4'-bisphosphate => 3-Deoxy-D-manno-octulosonyl-lipid IV(A). Reaction R04658.
Step 8: 3-Deoxy-D-manno-octulosonyl-lipid IV(A) => KDO2-lipid IVA. Reaction R05074.
Step 9: KDO2-lipid IVA => Lauroyl-KDO2-lipid IV(A). Dodecanoyl-[acyl-carrier protein] + KDO2-lipid IVA <=> Lauroyl-KDO2-lipid IV(A) + Acyl-carrier protein (R05146, EC 2.3.1.241). Catalysed by Kdo2-lipid IVA lauroyltransferase/acyltransferase: NI40_008245.
Step 10: Lauroyl-KDO2-lipid IV(A) => KDO2-lipid A. Tetradecanoyl-[acp] + Lauroyl-KDO2-lipid IV(A) <=> KDO2-lipid A + Acyl-carrier protein (R05075, EC 2.3.1.243). Catalysed by lauroyl-Kdo2-lipid IVA myristoyltransferase: NI40_013630.

## Further reactions
1-Dephospho-KDO2-lipid A => 1-PEtN-KDO2-lipid A. Phosphatidylethanolamine + 1-Dephospho-KDO2-lipid A <=> Diacylglycerol + 1-PEtN-KDO2-lipid A (R12202, EC 2.7.8.43). Catalysed by lipid A ethanolaminephosphotransferase: NI40_012280.
Undecaprenyl phosphate alpha-L-Ara4N + 2,3,2'3'-Tetrakis(3-hydroxytetradecanoyl)-D-glucosaminyl-1,6-beta-D-glucosamine 1,4'-bisphosphate => Lipid IIA. Undecaprenyl phosphate alpha-L-Ara4N + 2,3,2'3'-Tetrakis(3-hydroxytetradecanoyl)-D-glucosaminyl-1,6-beta-D-glucosamine 1,4'-bisphosphate <=> Lipid IIA + di-trans,poly-cis-Undecaprenyl phosphate (R09773, EC 2.4.2.43). Catalysed by 4-amino-4-deoxy-L-arabinose transferase: arnT (NI40_020900).
Undecaprenyl phosphate alpha-L-Ara4N + Lipid IVB => Lipid IIB. Undecaprenyl phosphate alpha-L-Ara4N + Lipid IVB <=> Lipid IIB + di-trans,poly-cis-Undecaprenyl phosphate (R12207, EC 2.4.2.43). Catalysed by 4-amino-4-deoxy-L-arabinose transferase: arnT.
KDO2-lipid IVA => (9Z)-Hexadec-9-enoyl-KDO2-lipid IV(A). Hexadecenoyl-[acyl-carrier protein] + KDO2-lipid IVA <=> (9Z)-Hexadec-9-enoyl-KDO2-lipid IV(A) + Acyl-carrier protein (R10906, EC 2.3.1.242). Catalysed by KDO2-lipid IV(A) palmitoleoyltransferase: NI40_009845, NI40_015920.
(9Z)-Hexadec-9-enoyl-KDO2-lipid IV(A) => Palmitoleoyl-myristoyl-KDO2-lipid A. Tetradecanoyl-[acp] + (9Z)-Hexadec-9-enoyl-KDO2-lipid IV(A) <=> Palmitoleoyl-myristoyl-KDO2-lipid A + Acyl-carrier protein (R12197, EC 2.3.1.243). Catalysed by lauroyl-Kdo2-lipid IVA myristoyltransferase: NI40_013630.
Undecaprenyl phosphate alpha-L-Ara4N + KDO2-lipid A => alpha-Kdo-(2->4)-alpha-Kdo-(2->6)-[4-P-L-Ara4N]-lipid A. KDO2-lipid A + Undecaprenyl phosphate alpha-L-Ara4N <=> alpha-Kdo-(2->4)-alpha-Kdo-(2->6)-[4-P-L-Ara4N]-lipid A + di-trans,poly-cis-Undecaprenyl phosphate (R09781, EC 2.4.2.43). Catalysed by 4-amino-4-deoxy-L-arabinose transferase: arnT.
KDO2-lipid A => KDO2-lipid A 1-(2-aminoethyl diphosphate). Phosphatidylethanolamine + KDO2-lipid A <=> Diacylglycerol + KDO2-lipid A 1-(2-aminoethyl diphosphate) (R11555, EC 2.7.8.43). Catalysed by lipid A ethanolaminephosphotransferase: NI40_012280.
KDO2-lipid A 1-(2-aminoethyl diphosphate) => KDO2-lipid A 1,4'-bis(2-aminoethyl diphosphate). Phosphatidylethanolamine + KDO2-lipid A 1-(2-aminoethyl diphosphate) <=> Diacylglycerol + KDO2-lipid A 1,4'-bis(2-aminoethyl diphosphate) (R11557, EC 2.7.8.43). Catalysed by lipid A ethanolaminephosphotransferase: NI40_012280.
Octadecanoyl-[acyl-carrier protein] + H. pylori KDO2-lipid IVA <=> Stearoyl-KDO2-lipid IVA + Acyl-carrier protein (R12193, EC 2.3.1.-). Catalysed by Kdo2-lipid IVA lauroyltransferase/acyltransferase: NI40_008245.

## Other genes on the map
NI40_000510: glycosyl transferase family 1 [K02844; EC 2.4.1.-]
NI40_000515: glycosyl transferase family 9 [K02849; EC 2.4.99.25]

Name of this pathway: Lipopolysaccharide biosynthesis - Enterobacter sp. E20
KEGG pathway enx00540
Class: Metabolism > Glycan biosynthesis and metabolism

## Modules complete in this genome
KDO2-lipid A biosynthesis, Raetz pathway, LpxL-LpxM type (M00060)
